Transport in an organism or community that the file does not name (part 97 of 111)
Subsystem of modelKMX_Inulinase (edkerk/pcSecYeastSpecies), a genome-scale metabolic model of an organism or community that the file does not name. It holds 21474 reactions and 269 genes.
The model file names no subsystems; reactions are grouped by the subsystem or pathway that their identifiers have in BiGG, VMH, KEGG or MetaCyc, so a group may be only a fragment of its pathway.

17845. active diffusion: TRX1 [m]=>[c] (r_1300_13)
   H2O [mitochondrion] + ATP [mitochondrion] + TRX1 [mitochondrion] -> H+ [mitochondrion] + ADP [mitochondrion] + phosphate [mitochondrion] + TRX1 [cytoplasm]
   Genes: KLMA_60294

17846. active diffusion: TRX1 [m]=>[c] (r_1300_14)
   H2O [mitochondrion] + ATP [mitochondrion] + TRX1 [mitochondrion] -> H+ [mitochondrion] + ADP [mitochondrion] + phosphate [mitochondrion] + TRX1 [cytoplasm]
   Genes: KLMA_50195

17847. active diffusion: TRX1 [m]=>[c] (r_1300_15)
   H2O [mitochondrion] + ATP [mitochondrion] + TRX1 [mitochondrion] -> H+ [mitochondrion] + ADP [mitochondrion] + phosphate [mitochondrion] + TRX1 [cytoplasm]
   Genes: KLMA_20731

17848. active diffusion: TRX1 [m]=>[c] (r_1300_16)
   H2O [mitochondrion] + ATP [mitochondrion] + TRX1 [mitochondrion] -> H+ [mitochondrion] + ADP [mitochondrion] + phosphate [mitochondrion] + TRX1 [cytoplasm]
   Genes: KLMA_70202

17849. active diffusion: TRX1 [m]=>[c] (r_1300_17)
   H2O [mitochondrion] + ATP [mitochondrion] + TRX1 [mitochondrion] -> H+ [mitochondrion] + ADP [mitochondrion] + phosphate [mitochondrion] + TRX1 [cytoplasm]
   Genes: KLMA_40309

17850. active diffusion: TRX1 [m]=>[c] (r_1300_18)
   H2O [mitochondrion] + ATP [mitochondrion] + TRX1 [mitochondrion] -> H+ [mitochondrion] + ADP [mitochondrion] + phosphate [mitochondrion] + TRX1 [cytoplasm]
   Genes: KLMA_40459

17851. active diffusion: TRX1 [m]=>[c] (r_1300_2)
   H2O [mitochondrion] + ATP [mitochondrion] + TRX1 [mitochondrion] -> H+ [mitochondrion] + ADP [mitochondrion] + phosphate [mitochondrion] + TRX1 [cytoplasm]
   Genes: KLMA_40511

17852. active diffusion: TRX1 [m]=>[c] (r_1300_3)
   H2O [mitochondrion] + ATP [mitochondrion] + TRX1 [mitochondrion] -> H+ [mitochondrion] + ADP [mitochondrion] + phosphate [mitochondrion] + TRX1 [cytoplasm]
   Genes: KLMA_60198

17853. active diffusion: TRX1 [m]=>[c] (r_1300_4)
   H2O [mitochondrion] + ATP [mitochondrion] + TRX1 [mitochondrion] -> H+ [mitochondrion] + ADP [mitochondrion] + phosphate [mitochondrion] + TRX1 [cytoplasm]
   Genes: KLMA_70295

17854. active diffusion: TRX1 [m]=>[c] (r_1300_5)
   H2O [mitochondrion] + ATP [mitochondrion] + TRX1 [mitochondrion] -> H+ [mitochondrion] + ADP [mitochondrion] + phosphate [mitochondrion] + TRX1 [cytoplasm]
   Genes: KLMA_20626

17855. active diffusion: TRX1 [m]=>[c] (r_1300_6)
   H2O [mitochondrion] + ATP [mitochondrion] + TRX1 [mitochondrion] -> H+ [mitochondrion] + ADP [mitochondrion] + phosphate [mitochondrion] + TRX1 [cytoplasm]
   Genes: KLMA_80337

17856. active diffusion: TRX1 [m]=>[c] (r_1300_7)
   H2O [mitochondrion] + ATP [mitochondrion] + TRX1 [mitochondrion] -> H+ [mitochondrion] + ADP [mitochondrion] + phosphate [mitochondrion] + TRX1 [cytoplasm]
   Genes: KLMA_50550

17857. active diffusion: TRX1 [m]=>[c] (r_1300_8)
   H2O [mitochondrion] + ATP [mitochondrion] + TRX1 [mitochondrion] -> H+ [mitochondrion] + ADP [mitochondrion] + phosphate [mitochondrion] + TRX1 [cytoplasm]
   Genes: KLMA_20424

17858. active diffusion: TRX1 [m]=>[c] (r_1300_9)
   H2O [mitochondrion] + ATP [mitochondrion] + TRX1 [mitochondrion] -> H+ [mitochondrion] + ADP [mitochondrion] + phosphate [mitochondrion] + TRX1 [cytoplasm]
   Genes: KLMA_10811

17859. diffusion: TRX1 [m]<=>[c] (r_1714_fwd)
   TRX1 [mitochondrion] -> TRX1 [cytoplasm]
   Genes: KLMA_50482

17860. diffusion: TRX1 [m]=>[c] (r_1715)
   TRX1 [mitochondrion] -> TRX1 [cytoplasm]
   Genes: KLMA_20433

17861. active diffusion: TRX1 disulphide [c]=>[m] (r_1301_1)
   H2O [mitochondrion] + ATP [mitochondrion] + TRX1 disulphide [cytoplasm] -> H+ [mitochondrion] + ADP [mitochondrion] + phosphate [mitochondrion] + TRX1 disulphide [mitochondrion]
   Genes: KLMA_10257

17862. active diffusion: TRX1 disulphide [m]=>[c] (r_1302_1)
   H2O [mitochondrion] + ATP [mitochondrion] + TRX1 disulphide [mitochondrion] -> H+ [mitochondrion] + ADP [mitochondrion] + phosphate [mitochondrion] + TRX1 disulphide [cytoplasm]
   Genes: KLMA_80322

17863. active diffusion: TRX1 disulphide [c]=>[m] (r_1301_2)
   H2O [mitochondrion] + ATP [mitochondrion] + TRX1 disulphide [cytoplasm] -> H+ [mitochondrion] + ADP [mitochondrion] + phosphate [mitochondrion] + TRX1 disulphide [mitochondrion]
   Genes: KLMA_70251

17864. active diffusion: TRX1 disulphide [m]=>[c] (r_1302_10)
   H2O [mitochondrion] + ATP [mitochondrion] + TRX1 disulphide [mitochondrion] -> H+ [mitochondrion] + ADP [mitochondrion] + phosphate [mitochondrion] + TRX1 disulphide [cytoplasm]
   Genes: KLMA_10811

17865. active diffusion: TRX1 disulphide [c]=>[m] (r_1301_3)
   H2O [mitochondrion] + ATP [mitochondrion] + TRX1 disulphide [cytoplasm] -> H+ [mitochondrion] + ADP [mitochondrion] + phosphate [mitochondrion] + TRX1 disulphide [mitochondrion]
   Genes: KLMA_40573

17866. active diffusion: TRX1 disulphide [m]=>[c] (r_1302_11)
   H2O [mitochondrion] + ATP [mitochondrion] + TRX1 disulphide [mitochondrion] -> H+ [mitochondrion] + ADP [mitochondrion] + phosphate [mitochondrion] + TRX1 disulphide [cytoplasm]
   Genes: KLMA_20093

17867. diffusion: TRX1 disulphide [c]=>[m] (r_1716)
   TRX1 disulphide [cytoplasm] -> TRX1 disulphide [mitochondrion]
   Genes: KLMA_60104

17868. active diffusion: TRX1 disulphide [m]=>[c] (r_1302_12)
   H2O [mitochondrion] + ATP [mitochondrion] + TRX1 disulphide [mitochondrion] -> H+ [mitochondrion] + ADP [mitochondrion] + phosphate [mitochondrion] + TRX1 disulphide [cytoplasm]
   Genes: KLMA_50087

17869. diffusion: TRX1 disulphide [m]<=>[c] (r_1717_rvs)
   TRX1 disulphide [cytoplasm] -> TRX1 disulphide [mitochondrion]
   Genes: KLMA_50482

17870. active diffusion: TRX1 disulphide [m]=>[c] (r_1302_13)
   H2O [mitochondrion] + ATP [mitochondrion] + TRX1 disulphide [mitochondrion] -> H+ [mitochondrion] + ADP [mitochondrion] + phosphate [mitochondrion] + TRX1 disulphide [cytoplasm]
   Genes: KLMA_10353

17871. active diffusion: TRX1 disulphide [m]=>[c] (r_1302_14)
   H2O [mitochondrion] + ATP [mitochondrion] + TRX1 disulphide [mitochondrion] -> H+ [mitochondrion] + ADP [mitochondrion] + phosphate [mitochondrion] + TRX1 disulphide [cytoplasm]
   Genes: KLMA_60294

17872. active diffusion: TRX1 disulphide [m]=>[c] (r_1302_15)
   H2O [mitochondrion] + ATP [mitochondrion] + TRX1 disulphide [mitochondrion] -> H+ [mitochondrion] + ADP [mitochondrion] + phosphate [mitochondrion] + TRX1 disulphide [cytoplasm]
   Genes: KLMA_50195

17873. active diffusion: TRX1 disulphide [m]=>[c] (r_1302_16)
   H2O [mitochondrion] + ATP [mitochondrion] + TRX1 disulphide [mitochondrion] -> H+ [mitochondrion] + ADP [mitochondrion] + phosphate [mitochondrion] + TRX1 disulphide [cytoplasm]
   Genes: KLMA_20731

17874. active diffusion: TRX1 disulphide [m]=>[c] (r_1302_17)
   H2O [mitochondrion] + ATP [mitochondrion] + TRX1 disulphide [mitochondrion] -> H+ [mitochondrion] + ADP [mitochondrion] + phosphate [mitochondrion] + TRX1 disulphide [cytoplasm]
   Genes: KLMA_70202

17875. active diffusion: TRX1 disulphide [m]=>[c] (r_1302_18)
   H2O [mitochondrion] + ATP [mitochondrion] + TRX1 disulphide [mitochondrion] -> H+ [mitochondrion] + ADP [mitochondrion] + phosphate [mitochondrion] + TRX1 disulphide [cytoplasm]
   Genes: KLMA_40309

17876. active diffusion: TRX1 disulphide [m]=>[c] (r_1302_19)
   H2O [mitochondrion] + ATP [mitochondrion] + TRX1 disulphide [mitochondrion] -> H+ [mitochondrion] + ADP [mitochondrion] + phosphate [mitochondrion] + TRX1 disulphide [cytoplasm]
   Genes: KLMA_40459

17877. active diffusion: TRX1 disulphide [m]=>[c] (r_1302_2)
   H2O [mitochondrion] + ATP [mitochondrion] + TRX1 disulphide [mitochondrion] -> H+ [mitochondrion] + ADP [mitochondrion] + phosphate [mitochondrion] + TRX1 disulphide [cytoplasm]
   Genes: KLMA_30456

17878. active diffusion: TRX1 disulphide [m]=>[c] (r_1302_3)
   H2O [mitochondrion] + ATP [mitochondrion] + TRX1 disulphide [mitochondrion] -> H+ [mitochondrion] + ADP [mitochondrion] + phosphate [mitochondrion] + TRX1 disulphide [cytoplasm]
   Genes: KLMA_40511

17879. active diffusion: TRX1 disulphide [m]=>[c] (r_1302_4)
   H2O [mitochondrion] + ATP [mitochondrion] + TRX1 disulphide [mitochondrion] -> H+ [mitochondrion] + ADP [mitochondrion] + phosphate [mitochondrion] + TRX1 disulphide [cytoplasm]
   Genes: KLMA_60198

17880. active diffusion: TRX1 disulphide [m]=>[c] (r_1302_5)
   H2O [mitochondrion] + ATP [mitochondrion] + TRX1 disulphide [mitochondrion] -> H+ [mitochondrion] + ADP [mitochondrion] + phosphate [mitochondrion] + TRX1 disulphide [cytoplasm]
   Genes: KLMA_70295

17881. active diffusion: TRX1 disulphide [m]=>[c] (r_1302_6)
   H2O [mitochondrion] + ATP [mitochondrion] + TRX1 disulphide [mitochondrion] -> H+ [mitochondrion] + ADP [mitochondrion] + phosphate [mitochondrion] + TRX1 disulphide [cytoplasm]
   Genes: KLMA_20626

17882. active diffusion: TRX1 disulphide [m]=>[c] (r_1302_7)
   H2O [mitochondrion] + ATP [mitochondrion] + TRX1 disulphide [mitochondrion] -> H+ [mitochondrion] + ADP [mitochondrion] + phosphate [mitochondrion] + TRX1 disulphide [cytoplasm]
   Genes: KLMA_80337

17883. active diffusion: TRX1 disulphide [m]=>[c] (r_1302_8)
   H2O [mitochondrion] + ATP [mitochondrion] + TRX1 disulphide [mitochondrion] -> H+ [mitochondrion] + ADP [mitochondrion] + phosphate [mitochondrion] + TRX1 disulphide [cytoplasm]
   Genes: KLMA_50550

17884. active diffusion: TRX1 disulphide [m]=>[c] (r_1302_9)
   H2O [mitochondrion] + ATP [mitochondrion] + TRX1 disulphide [mitochondrion] -> H+ [mitochondrion] + ADP [mitochondrion] + phosphate [mitochondrion] + TRX1 disulphide [cytoplasm]
   Genes: KLMA_20424

17885. diffusion: TRX1 disulphide [m]<=>[c] (r_1717_fwd)
   TRX1 disulphide [mitochondrion] -> TRX1 disulphide [cytoplasm]
   Genes: KLMA_50482

17886. diffusion: TRX1 disulphide [m]=>[c] (r_1718)
   TRX1 disulphide [mitochondrion] -> TRX1 disulphide [cytoplasm]
   Genes: KLMA_20433

17887. active diffusion: uracil [c]=>[e] (r_1303_1)
   ATP [cytoplasm] + H2O [cytoplasm] + uracil [cytoplasm] -> H+ [cytoplasm] + ADP [cytoplasm] + phosphate [cytoplasm] + uracil [extracellular]
   Genes: KLMA_20471

17888. active diffusion: uracil [e]=>[c] (r_1304_1)
   ATP [cytoplasm] + H2O [cytoplasm] + uracil [extracellular] -> H+ [cytoplasm] + ADP [cytoplasm] + phosphate [cytoplasm] + uracil [cytoplasm]
   Genes: KLMA_10655

17889. active diffusion: uracil [c]=>[e] (r_1303_2)
   ATP [cytoplasm] + H2O [cytoplasm] + uracil [cytoplasm] -> H+ [cytoplasm] + ADP [cytoplasm] + phosphate [cytoplasm] + uracil [extracellular]
   Genes: KLMA_10655

17890. active diffusion: uracil [e]=>[c] (r_1304_2)
   ATP [cytoplasm] + H2O [cytoplasm] + uracil [extracellular] -> H+ [cytoplasm] + ADP [cytoplasm] + phosphate [cytoplasm] + uracil [cytoplasm]
   Genes: KLMA_40244

17891. active diffusion: uracil [c]=>[e] (r_1303_3)
   ATP [cytoplasm] + H2O [cytoplasm] + uracil [cytoplasm] -> H+ [cytoplasm] + ADP [cytoplasm] + phosphate [cytoplasm] + uracil [extracellular]
   Genes: KLMA_40244

17892. active diffusion: uracil [e]=>[c] (r_1304_3)
   ATP [cytoplasm] + H2O [cytoplasm] + uracil [extracellular] -> H+ [cytoplasm] + ADP [cytoplasm] + phosphate [cytoplasm] + uracil [cytoplasm]
   Genes: KLMA_40245

17893. active diffusion: uracil [c]=>[e] (r_1303_4)
   ATP [cytoplasm] + H2O [cytoplasm] + uracil [cytoplasm] -> H+ [cytoplasm] + ADP [cytoplasm] + phosphate [cytoplasm] + uracil [extracellular]
   Genes: KLMA_40245

17894. active diffusion: uracil [e]=>[c] (r_1304_4)
   ATP [cytoplasm] + H2O [cytoplasm] + uracil [extracellular] -> H+ [cytoplasm] + ADP [cytoplasm] + phosphate [cytoplasm] + uracil [cytoplasm]
   Genes: KLMA_10653

17895. active diffusion: uracil [c]=>[e] (r_1303_5)
   ATP [cytoplasm] + H2O [cytoplasm] + uracil [cytoplasm] -> H+ [cytoplasm] + ADP [cytoplasm] + phosphate [cytoplasm] + uracil [extracellular]
   Genes: KLMA_10653

17896. symport: H+, uracil [e]=>[c] (r_1396_1)
   H+ [extracellular] + uracil [extracellular] -> H+ [cytoplasm] + uracil [cytoplasm]
   Genes: KLMA_70083

17897. antiport: H+ vs uracil [e]<=>[c] (r_1493_10_fwd)
   uracil [cytoplasm] + H+ [extracellular] -> H+ [cytoplasm] + uracil [extracellular]
   Genes: KLMA_30001

17898. symport: H+, uracil [e]=>[c] (r_1396_2)
   H+ [extracellular] + uracil [extracellular] -> H+ [cytoplasm] + uracil [cytoplasm]
   Genes: KLMA_10654

17899. antiport: H+ vs uracil [e]<=>[c] (r_1493_11_fwd)
   uracil [cytoplasm] + H+ [extracellular] -> H+ [cytoplasm] + uracil [extracellular]
   Genes: KLMA_50001

17900. symport: H+, uracil [e]=>[c] (r_1396_3)
   H+ [extracellular] + uracil [extracellular] -> H+ [cytoplasm] + uracil [cytoplasm]
   Genes: KLMA_20221

17901. antiport: H+ vs uracil [e]<=>[c] (r_1493_12_fwd)
   uracil [cytoplasm] + H+ [extracellular] -> H+ [cytoplasm] + uracil [extracellular]
   Genes: KLMA_50327

17902. symport: H+, uracil [e]=>[c] (r_1396_4)
   H+ [extracellular] + uracil [extracellular] -> H+ [cytoplasm] + uracil [cytoplasm]
   Genes: KLMA_50049

17903. antiport: H+ vs uracil [e]<=>[c] (r_1493_13_fwd)
   uracil [cytoplasm] + H+ [extracellular] -> H+ [cytoplasm] + uracil [extracellular]
   Genes: KLMA_60558

17904. symport: H+, uracil [e]=>[c] (r_1396_5)
   H+ [extracellular] + uracil [extracellular] -> H+ [cytoplasm] + uracil [cytoplasm]
   Genes: KLMA_80015

17905. antiport: H+ vs uracil [e]<=>[c] (r_1493_14_fwd)
   uracil [cytoplasm] + H+ [extracellular] -> H+ [cytoplasm] + uracil [extracellular]
   Genes: KLMA_70001

17906. symport: H+, uracil [e]=>[c] (r_1396_6)
   H+ [extracellular] + uracil [extracellular] -> H+ [cytoplasm] + uracil [cytoplasm]
   Genes: KLMA_20462

17907. antiport: H+ vs uracil [e]<=>[c] (r_1493_15_fwd)
   uracil [cytoplasm] + H+ [extracellular] -> H+ [cytoplasm] + uracil [extracellular]
   Genes: KLMA_50233

17908. antiport: H+ vs uracil [e]<=>[c] (r_1493_10_rvs)
   H+ [cytoplasm] + uracil [extracellular] -> uracil [cytoplasm] + H+ [extracellular]
   Genes: KLMA_30001

17909. antiport: H+ vs uracil [e]<=>[c] (r_1493_16_fwd)
   uracil [cytoplasm] + H+ [extracellular] -> H+ [cytoplasm] + uracil [extracellular]
   Genes: KLMA_30276

17910. antiport: H+ vs uracil [e]<=>[c] (r_1493_11_rvs)
   H+ [cytoplasm] + uracil [extracellular] -> uracil [cytoplasm] + H+ [extracellular]
   Genes: KLMA_50001

17911. antiport: H+ vs uracil [e]<=>[c] (r_1493_17_fwd)
   uracil [cytoplasm] + H+ [extracellular] -> H+ [cytoplasm] + uracil [extracellular]
   Genes: KLMA_40096

17912. antiport: H+ vs uracil [e]<=>[c] (r_1493_12_rvs)
   H+ [cytoplasm] + uracil [extracellular] -> uracil [cytoplasm] + H+ [extracellular]
   Genes: KLMA_50327

17913. antiport: H+ vs uracil [e]<=>[c] (r_1493_18_fwd)
   uracil [cytoplasm] + H+ [extracellular] -> H+ [cytoplasm] + uracil [extracellular]
   Genes: KLMA_20544

17914. antiport: H+ vs uracil [e]<=>[c] (r_1493_13_rvs)
   H+ [cytoplasm] + uracil [extracellular] -> uracil [cytoplasm] + H+ [extracellular]
   Genes: KLMA_60558

17915. antiport: H+ vs uracil [e]<=>[c] (r_1493_19_fwd)
   uracil [cytoplasm] + H+ [extracellular] -> H+ [cytoplasm] + uracil [extracellular]
   Genes: KLMA_20151

17916. antiport: H+ vs uracil [e]<=>[c] (r_1493_14_rvs)
   H+ [cytoplasm] + uracil [extracellular] -> uracil [cytoplasm] + H+ [extracellular]
   Genes: KLMA_70001

17917. antiport: H+ vs uracil [e]<=>[c] (r_1493_1_fwd)
   uracil [cytoplasm] + H+ [extracellular] -> H+ [cytoplasm] + uracil [extracellular]
   Genes: KLMA_80174

17918. antiport: H+ vs uracil [e]<=>[c] (r_1493_15_rvs)
   H+ [cytoplasm] + uracil [extracellular] -> uracil [cytoplasm] + H+ [extracellular]
   Genes: KLMA_50233

17919. antiport: H+ vs uracil [e]<=>[c] (r_1493_20_fwd)
   uracil [cytoplasm] + H+ [extracellular] -> H+ [cytoplasm] + uracil [extracellular]
   Genes: KLMA_40084

17920. antiport: H+ vs uracil [e]<=>[c] (r_1493_16_rvs)
   H+ [cytoplasm] + uracil [extracellular] -> uracil [cytoplasm] + H+ [extracellular]
   Genes: KLMA_30276

17921. antiport: H+ vs uracil [e]<=>[c] (r_1493_21_fwd)
   uracil [cytoplasm] + H+ [extracellular] -> H+ [cytoplasm] + uracil [extracellular]
   Genes: KLMA_50139

17922. antiport: H+ vs uracil [e]<=>[c] (r_1493_17_rvs)
   H+ [cytoplasm] + uracil [extracellular] -> uracil [cytoplasm] + H+ [extracellular]
   Genes: KLMA_40096

17923. antiport: H+ vs uracil [e]<=>[c] (r_1493_2_fwd)
   uracil [cytoplasm] + H+ [extracellular] -> H+ [cytoplasm] + uracil [extracellular]
   Genes: KLMA_10519

17924. antiport: H+ vs uracil [e]<=>[c] (r_1493_18_rvs)
   H+ [cytoplasm] + uracil [extracellular] -> uracil [cytoplasm] + H+ [extracellular]
   Genes: KLMA_20544

17925. antiport: H+ vs uracil [e]<=>[c] (r_1493_3_fwd)
   uracil [cytoplasm] + H+ [extracellular] -> H+ [cytoplasm] + uracil [extracellular]
   Genes: KLMA_10008

17926. antiport: H+ vs uracil [e]<=>[c] (r_1493_19_rvs)
   H+ [cytoplasm] + uracil [extracellular] -> uracil [cytoplasm] + H+ [extracellular]
   Genes: KLMA_20151

17927. antiport: H+ vs uracil [e]<=>[c] (r_1493_4_fwd)
   uracil [cytoplasm] + H+ [extracellular] -> H+ [cytoplasm] + uracil [extracellular]
   Genes: KLMA_10010

17928. antiport: H+ vs uracil [e]<=>[c] (r_1493_1_rvs)
   H+ [cytoplasm] + uracil [extracellular] -> uracil [cytoplasm] + H+ [extracellular]
   Genes: KLMA_80174

17929. antiport: H+ vs uracil [e]<=>[c] (r_1493_5_fwd)
   uracil [cytoplasm] + H+ [extracellular] -> H+ [cytoplasm] + uracil [extracellular]
   Genes: KLMA_40087

17930. antiport: H+ vs uracil [e]<=>[c] (r_1493_20_rvs)
   H+ [cytoplasm] + uracil [extracellular] -> uracil [cytoplasm] + H+ [extracellular]
   Genes: KLMA_40084

17931. antiport: H+ vs uracil [e]<=>[c] (r_1493_6_fwd)
   uracil [cytoplasm] + H+ [extracellular] -> H+ [cytoplasm] + uracil [extracellular]
   Genes: KLMA_10789

17932. antiport: H+ vs uracil [e]<=>[c] (r_1493_21_rvs)
   H+ [cytoplasm] + uracil [extracellular] -> uracil [cytoplasm] + H+ [extracellular]
   Genes: KLMA_50139

17933. antiport: H+ vs uracil [e]<=>[c] (r_1493_7_fwd)
   uracil [cytoplasm] + H+ [extracellular] -> H+ [cytoplasm] + uracil [extracellular]
   Genes: KLMA_40627

17934. antiport: H+ vs uracil [e]<=>[c] (r_1493_2_rvs)
   H+ [cytoplasm] + uracil [extracellular] -> uracil [cytoplasm] + H+ [extracellular]
   Genes: KLMA_10519

17935. antiport: H+ vs uracil [e]<=>[c] (r_1493_8_fwd)
   uracil [cytoplasm] + H+ [extracellular] -> H+ [cytoplasm] + uracil [extracellular]
   Genes: KLMA_80071

17936. antiport: H+ vs uracil [e]<=>[c] (r_1493_3_rvs)
   H+ [cytoplasm] + uracil [extracellular] -> uracil [cytoplasm] + H+ [extracellular]
   Genes: KLMA_10008

17937. antiport: H+ vs uracil [e]<=>[c] (r_1493_9_fwd)
   uracil [cytoplasm] + H+ [extracellular] -> H+ [cytoplasm] + uracil [extracellular]
   Genes: KLMA_10009

17938. antiport: H+ vs uracil [e]<=>[c] (r_1493_4_rvs)
   H+ [cytoplasm] + uracil [extracellular] -> uracil [cytoplasm] + H+ [extracellular]
   Genes: KLMA_10010

17939. antiport: H+ vs uracil [e]<=>[c] (r_1493_5_rvs)
   H+ [cytoplasm] + uracil [extracellular] -> uracil [cytoplasm] + H+ [extracellular]
   Genes: KLMA_40087

17940. antiport: H+ vs uracil [e]<=>[c] (r_1493_6_rvs)
   H+ [cytoplasm] + uracil [extracellular] -> uracil [cytoplasm] + H+ [extracellular]
   Genes: KLMA_10789

17941. antiport: H+ vs uracil [e]<=>[c] (r_1493_7_rvs)
   H+ [cytoplasm] + uracil [extracellular] -> uracil [cytoplasm] + H+ [extracellular]
   Genes: KLMA_40627

17942. antiport: H+ vs uracil [e]<=>[c] (r_1493_8_rvs)
   H+ [cytoplasm] + uracil [extracellular] -> uracil [cytoplasm] + H+ [extracellular]
   Genes: KLMA_80071

17943. antiport: H+ vs uracil [e]<=>[c] (r_1493_9_rvs)
   H+ [cytoplasm] + uracil [extracellular] -> uracil [cytoplasm] + H+ [extracellular]
   Genes: KLMA_10009

17944. active diffusion: vitamin D2 [c]=>[e] (r_1305_1)
   ATP [cytoplasm] + H2O [cytoplasm] + vitamin D2 [cytoplasm] -> H+ [cytoplasm] + ADP [cytoplasm] + phosphate [cytoplasm] + vitamin D2 [extracellular]
   Genes: KLMA_20471

17945. active diffusion: vitamin D2 [e]=>[c] (r_1306_1)
   ATP [cytoplasm] + H2O [cytoplasm] + vitamin D2 [extracellular] -> H+ [cytoplasm] + ADP [cytoplasm] + phosphate [cytoplasm] + vitamin D2 [cytoplasm]
   Genes: KLMA_10655

17946. active diffusion: vitamin D2 [c]=>[e] (r_1305_2)
   ATP [cytoplasm] + H2O [cytoplasm] + vitamin D2 [cytoplasm] -> H+ [cytoplasm] + ADP [cytoplasm] + phosphate [cytoplasm] + vitamin D2 [extracellular]
   Genes: KLMA_10655

17947. active diffusion: vitamin D2 [e]=>[c] (r_1306_2)
   ATP [cytoplasm] + H2O [cytoplasm] + vitamin D2 [extracellular] -> H+ [cytoplasm] + ADP [cytoplasm] + phosphate [cytoplasm] + vitamin D2 [cytoplasm]
   Genes: KLMA_40244

17948. active diffusion: vitamin D2 [c]=>[e] (r_1305_3)
   ATP [cytoplasm] + H2O [cytoplasm] + vitamin D2 [cytoplasm] -> H+ [cytoplasm] + ADP [cytoplasm] + phosphate [cytoplasm] + vitamin D2 [extracellular]
   Genes: KLMA_40244

17949. active diffusion: vitamin D2 [e]=>[c] (r_1306_3)
   ATP [cytoplasm] + H2O [cytoplasm] + vitamin D2 [extracellular] -> H+ [cytoplasm] + ADP [cytoplasm] + phosphate [cytoplasm] + vitamin D2 [cytoplasm]
   Genes: KLMA_40245

17950. active diffusion: vitamin D2 [c]=>[e] (r_1305_4)
   ATP [cytoplasm] + H2O [cytoplasm] + vitamin D2 [cytoplasm] -> H+ [cytoplasm] + ADP [cytoplasm] + phosphate [cytoplasm] + vitamin D2 [extracellular]
   Genes: KLMA_40245

17951. active diffusion: vitamin D2 [e]=>[c] (r_1306_4)
   ATP [cytoplasm] + H2O [cytoplasm] + vitamin D2 [extracellular] -> H+ [cytoplasm] + ADP [cytoplasm] + phosphate [cytoplasm] + vitamin D2 [cytoplasm]
   Genes: KLMA_10653

17952. active diffusion: vitamin D2 [c]=>[e] (r_1305_5)
   ATP [cytoplasm] + H2O [cytoplasm] + vitamin D2 [cytoplasm] -> H+ [cytoplasm] + ADP [cytoplasm] + phosphate [cytoplasm] + vitamin D2 [extracellular]
   Genes: KLMA_10653

17953. antiport: H+ vs vitamin D2 [e]<=>[c] (r_1494_10_rvs)
   H+ [cytoplasm] + vitamin D2 [extracellular] -> H+ [extracellular] + vitamin D2 [cytoplasm]
   Genes: KLMA_30001

17954. antiport: H+ vs vitamin D2 [e]<=>[c] (r_1494_10_fwd)
   H+ [extracellular] + vitamin D2 [cytoplasm] -> H+ [cytoplasm] + vitamin D2 [extracellular]
   Genes: KLMA_30001

17955. antiport: H+ vs vitamin D2 [e]<=>[c] (r_1494_11_rvs)
   H+ [cytoplasm] + vitamin D2 [extracellular] -> H+ [extracellular] + vitamin D2 [cytoplasm]
   Genes: KLMA_50001

17956. antiport: H+ vs vitamin D2 [e]<=>[c] (r_1494_11_fwd)
   H+ [extracellular] + vitamin D2 [cytoplasm] -> H+ [cytoplasm] + vitamin D2 [extracellular]
   Genes: KLMA_50001

17957. antiport: H+ vs vitamin D2 [e]<=>[c] (r_1494_12_rvs)
   H+ [cytoplasm] + vitamin D2 [extracellular] -> H+ [extracellular] + vitamin D2 [cytoplasm]
   Genes: KLMA_50327

17958. antiport: H+ vs vitamin D2 [e]<=>[c] (r_1494_12_fwd)
   H+ [extracellular] + vitamin D2 [cytoplasm] -> H+ [cytoplasm] + vitamin D2 [extracellular]
   Genes: KLMA_50327

17959. antiport: H+ vs vitamin D2 [e]<=>[c] (r_1494_13_rvs)
   H+ [cytoplasm] + vitamin D2 [extracellular] -> H+ [extracellular] + vitamin D2 [cytoplasm]
   Genes: KLMA_60558

17960. antiport: H+ vs vitamin D2 [e]<=>[c] (r_1494_13_fwd)
   H+ [extracellular] + vitamin D2 [cytoplasm] -> H+ [cytoplasm] + vitamin D2 [extracellular]
   Genes: KLMA_60558

17961. antiport: H+ vs vitamin D2 [e]<=>[c] (r_1494_14_rvs)
   H+ [cytoplasm] + vitamin D2 [extracellular] -> H+ [extracellular] + vitamin D2 [cytoplasm]
   Genes: KLMA_70001

17962. antiport: H+ vs vitamin D2 [e]<=>[c] (r_1494_14_fwd)
   H+ [extracellular] + vitamin D2 [cytoplasm] -> H+ [cytoplasm] + vitamin D2 [extracellular]
   Genes: KLMA_70001

17963. antiport: H+ vs vitamin D2 [e]<=>[c] (r_1494_15_rvs)
   H+ [cytoplasm] + vitamin D2 [extracellular] -> H+ [extracellular] + vitamin D2 [cytoplasm]
   Genes: KLMA_50233

17964. antiport: H+ vs vitamin D2 [e]<=>[c] (r_1494_15_fwd)
   H+ [extracellular] + vitamin D2 [cytoplasm] -> H+ [cytoplasm] + vitamin D2 [extracellular]
   Genes: KLMA_50233

17965. antiport: H+ vs vitamin D2 [e]<=>[c] (r_1494_16_rvs)
   H+ [cytoplasm] + vitamin D2 [extracellular] -> H+ [extracellular] + vitamin D2 [cytoplasm]
   Genes: KLMA_30276

17966. antiport: H+ vs vitamin D2 [e]<=>[c] (r_1494_16_fwd)
   H+ [extracellular] + vitamin D2 [cytoplasm] -> H+ [cytoplasm] + vitamin D2 [extracellular]
   Genes: KLMA_30276

17967. antiport: H+ vs vitamin D2 [e]<=>[c] (r_1494_17_rvs)
   H+ [cytoplasm] + vitamin D2 [extracellular] -> H+ [extracellular] + vitamin D2 [cytoplasm]
   Genes: KLMA_40096

17968. antiport: H+ vs vitamin D2 [e]<=>[c] (r_1494_17_fwd)
   H+ [extracellular] + vitamin D2 [cytoplasm] -> H+ [cytoplasm] + vitamin D2 [extracellular]
   Genes: KLMA_40096

17969. antiport: H+ vs vitamin D2 [e]<=>[c] (r_1494_18_rvs)
   H+ [cytoplasm] + vitamin D2 [extracellular] -> H+ [extracellular] + vitamin D2 [cytoplasm]
   Genes: KLMA_20544

17970. antiport: H+ vs vitamin D2 [e]<=>[c] (r_1494_18_fwd)
   H+ [extracellular] + vitamin D2 [cytoplasm] -> H+ [cytoplasm] + vitamin D2 [extracellular]
   Genes: KLMA_20544

17971. antiport: H+ vs vitamin D2 [e]<=>[c] (r_1494_19_rvs)
   H+ [cytoplasm] + vitamin D2 [extracellular] -> H+ [extracellular] + vitamin D2 [cytoplasm]
   Genes: KLMA_20151

17972. antiport: H+ vs vitamin D2 [e]<=>[c] (r_1494_19_fwd)
   H+ [extracellular] + vitamin D2 [cytoplasm] -> H+ [cytoplasm] + vitamin D2 [extracellular]
   Genes: KLMA_20151

17973. antiport: H+ vs vitamin D2 [e]<=>[c] (r_1494_1_rvs)
   H+ [cytoplasm] + vitamin D2 [extracellular] -> H+ [extracellular] + vitamin D2 [cytoplasm]
   Genes: KLMA_80174

17974. antiport: H+ vs vitamin D2 [e]<=>[c] (r_1494_1_fwd)
   H+ [extracellular] + vitamin D2 [cytoplasm] -> H+ [cytoplasm] + vitamin D2 [extracellular]
   Genes: KLMA_80174

17975. antiport: H+ vs vitamin D2 [e]<=>[c] (r_1494_20_rvs)
   H+ [cytoplasm] + vitamin D2 [extracellular] -> H+ [extracellular] + vitamin D2 [cytoplasm]
   Genes: KLMA_40084

17976. antiport: H+ vs vitamin D2 [e]<=>[c] (r_1494_20_fwd)
   H+ [extracellular] + vitamin D2 [cytoplasm] -> H+ [cytoplasm] + vitamin D2 [extracellular]
   Genes: KLMA_40084

17977. antiport: H+ vs vitamin D2 [e]<=>[c] (r_1494_21_rvs)
   H+ [cytoplasm] + vitamin D2 [extracellular] -> H+ [extracellular] + vitamin D2 [cytoplasm]
   Genes: KLMA_50139

17978. antiport: H+ vs vitamin D2 [e]<=>[c] (r_1494_21_fwd)
   H+ [extracellular] + vitamin D2 [cytoplasm] -> H+ [cytoplasm] + vitamin D2 [extracellular]
   Genes: KLMA_50139

17979. antiport: H+ vs vitamin D2 [e]<=>[c] (r_1494_2_rvs)
   H+ [cytoplasm] + vitamin D2 [extracellular] -> H+ [extracellular] + vitamin D2 [cytoplasm]
   Genes: KLMA_10519

17980. antiport: H+ vs vitamin D2 [e]<=>[c] (r_1494_2_fwd)
   H+ [extracellular] + vitamin D2 [cytoplasm] -> H+ [cytoplasm] + vitamin D2 [extracellular]
   Genes: KLMA_10519

17981. antiport: H+ vs vitamin D2 [e]<=>[c] (r_1494_3_rvs)
   H+ [cytoplasm] + vitamin D2 [extracellular] -> H+ [extracellular] + vitamin D2 [cytoplasm]
   Genes: KLMA_10008

17982. antiport: H+ vs vitamin D2 [e]<=>[c] (r_1494_3_fwd)
   H+ [extracellular] + vitamin D2 [cytoplasm] -> H+ [cytoplasm] + vitamin D2 [extracellular]
   Genes: KLMA_10008

17983. antiport: H+ vs vitamin D2 [e]<=>[c] (r_1494_4_rvs)
   H+ [cytoplasm] + vitamin D2 [extracellular] -> H+ [extracellular] + vitamin D2 [cytoplasm]
   Genes: KLMA_10010

17984. antiport: H+ vs vitamin D2 [e]<=>[c] (r_1494_4_fwd)
   H+ [extracellular] + vitamin D2 [cytoplasm] -> H+ [cytoplasm] + vitamin D2 [extracellular]
   Genes: KLMA_10010

17985. antiport: H+ vs vitamin D2 [e]<=>[c] (r_1494_5_rvs)
   H+ [cytoplasm] + vitamin D2 [extracellular] -> H+ [extracellular] + vitamin D2 [cytoplasm]
   Genes: KLMA_40087

17986. antiport: H+ vs vitamin D2 [e]<=>[c] (r_1494_5_fwd)
   H+ [extracellular] + vitamin D2 [cytoplasm] -> H+ [cytoplasm] + vitamin D2 [extracellular]
   Genes: KLMA_40087

17987. antiport: H+ vs vitamin D2 [e]<=>[c] (r_1494_6_rvs)
   H+ [cytoplasm] + vitamin D2 [extracellular] -> H+ [extracellular] + vitamin D2 [cytoplasm]
   Genes: KLMA_10789

17988. antiport: H+ vs vitamin D2 [e]<=>[c] (r_1494_6_fwd)
   H+ [extracellular] + vitamin D2 [cytoplasm] -> H+ [cytoplasm] + vitamin D2 [extracellular]
   Genes: KLMA_10789

17989. antiport: H+ vs vitamin D2 [e]<=>[c] (r_1494_7_rvs)
   H+ [cytoplasm] + vitamin D2 [extracellular] -> H+ [extracellular] + vitamin D2 [cytoplasm]
   Genes: KLMA_40627

17990. antiport: H+ vs vitamin D2 [e]<=>[c] (r_1494_7_fwd)
   H+ [extracellular] + vitamin D2 [cytoplasm] -> H+ [cytoplasm] + vitamin D2 [extracellular]
   Genes: KLMA_40627

17991. antiport: H+ vs vitamin D2 [e]<=>[c] (r_1494_8_rvs)
   H+ [cytoplasm] + vitamin D2 [extracellular] -> H+ [extracellular] + vitamin D2 [cytoplasm]
   Genes: KLMA_80071

17992. antiport: H+ vs vitamin D2 [e]<=>[c] (r_1494_8_fwd)
   H+ [extracellular] + vitamin D2 [cytoplasm] -> H+ [cytoplasm] + vitamin D2 [extracellular]
   Genes: KLMA_80071

17993. antiport: H+ vs vitamin D2 [e]<=>[c] (r_1494_9_rvs)
   H+ [cytoplasm] + vitamin D2 [extracellular] -> H+ [extracellular] + vitamin D2 [cytoplasm]
   Genes: KLMA_10009

17994. antiport: H+ vs vitamin D2 [e]<=>[c] (r_1494_9_fwd)
   H+ [extracellular] + vitamin D2 [cytoplasm] -> H+ [cytoplasm] + vitamin D2 [extracellular]
   Genes: KLMA_10009

17995. active diffusion: zymosterol [c]=>[e] (r_1308_1)
   ATP [cytoplasm] + H2O [cytoplasm] + zymosterol [cytoplasm] -> H+ [cytoplasm] + ADP [cytoplasm] + phosphate [cytoplasm] + zymosterol [extracellular]
   Genes: KLMA_20644

17996. active diffusion: zymosterol [e]=>[c] (r_1309_1)
   ATP [cytoplasm] + H2O [cytoplasm] + zymosterol [extracellular] -> H+ [cytoplasm] + ADP [cytoplasm] + phosphate [cytoplasm] + zymosterol [cytoplasm]
   Genes: KLMA_10655

17997. active diffusion: zymosterol [c]=>[e] (r_1308_2)
   ATP [cytoplasm] + H2O [cytoplasm] + zymosterol [cytoplasm] -> H+ [cytoplasm] + ADP [cytoplasm] + phosphate [cytoplasm] + zymosterol [extracellular]
   Genes: KLMA_50118

17998. active diffusion: zymosterol [e]=>[c] (r_1309_2)
   ATP [cytoplasm] + H2O [cytoplasm] + zymosterol [extracellular] -> H+ [cytoplasm] + ADP [cytoplasm] + phosphate [cytoplasm] + zymosterol [cytoplasm]
   Genes: KLMA_40244

17999. active diffusion: zymosterol [c]=>[e] (r_1308_3)
   ATP [cytoplasm] + H2O [cytoplasm] + zymosterol [cytoplasm] -> H+ [cytoplasm] + ADP [cytoplasm] + phosphate [cytoplasm] + zymosterol [extracellular]
   Genes: KLMA_70191

18000. active diffusion: zymosterol [e]=>[c] (r_1309_3)
   ATP [cytoplasm] + H2O [cytoplasm] + zymosterol [extracellular] -> H+ [cytoplasm] + ADP [cytoplasm] + phosphate [cytoplasm] + zymosterol [cytoplasm]
   Genes: KLMA_40245

18001. active diffusion: zymosterol [c]=>[e] (r_1308_4)
   ATP [cytoplasm] + H2O [cytoplasm] + zymosterol [cytoplasm] -> H+ [cytoplasm] + ADP [cytoplasm] + phosphate [cytoplasm] + zymosterol [extracellular]
   Genes: KLMA_10710

18002. active diffusion: zymosterol [e]=>[c] (r_1309_4)
   ATP [cytoplasm] + H2O [cytoplasm] + zymosterol [extracellular] -> H+ [cytoplasm] + ADP [cytoplasm] + phosphate [cytoplasm] + zymosterol [cytoplasm]
   Genes: KLMA_10653

18003. active diffusion: zymosterol [c]=>[e] (r_1308_5)
   ATP [cytoplasm] + H2O [cytoplasm] + zymosterol [cytoplasm] -> H+ [cytoplasm] + ADP [cytoplasm] + phosphate [cytoplasm] + zymosterol [extracellular]
   Genes: KLMA_50290

18004. diffusion: zymosterol [e]<=>[c] (r_1722_fwd)
   zymosterol [extracellular] -> zymosterol [cytoplasm]
   Genes: KLMA_50573

18005. diffusion: zymosterol [e]<=>[c] (r_1722_rvs)
   zymosterol [cytoplasm] -> zymosterol [extracellular]
   Genes: KLMA_50573

18006. symport: (R)-pantothenate, H+ [e]=>[c] (r_1310_10_fwd)
   H+ [extracellular] + (R)-pantothenate [extracellular] -> H+ [cytoplasm] + (R)-pantothenate [cytoplasm]
   Genes: KLMA_10475

18007. symport: (R)-pantothenate, H+ [e]=>[c] (r_1310_10_rvs)
   H+ [cytoplasm] + (R)-pantothenate [cytoplasm] -> H+ [extracellular] + (R)-pantothenate [extracellular]
   Genes: KLMA_10475

18008. symport: (R)-pantothenate, H+ [e]=>[c] (r_1310_11_fwd)
   H+ [extracellular] + (R)-pantothenate [extracellular] -> H+ [cytoplasm] + (R)-pantothenate [cytoplasm]
   Genes: KLMA_50278

18009. symport: (R)-pantothenate, H+ [e]=>[c] (r_1310_11_rvs)
   H+ [cytoplasm] + (R)-pantothenate [cytoplasm] -> H+ [extracellular] + (R)-pantothenate [extracellular]
   Genes: KLMA_50278

18010. symport: (R)-pantothenate, H+ [e]=>[c] (r_1310_12_fwd)
   H+ [extracellular] + (R)-pantothenate [extracellular] -> H+ [cytoplasm] + (R)-pantothenate [cytoplasm]
   Genes: KLMA_10831

18011. symport: (R)-pantothenate, H+ [e]=>[c] (r_1310_12_rvs)
   H+ [cytoplasm] + (R)-pantothenate [cytoplasm] -> H+ [extracellular] + (R)-pantothenate [extracellular]
   Genes: KLMA_10831

18012. symport: (R)-pantothenate, H+ [e]=>[c] (r_1310_13_fwd)
   H+ [extracellular] + (R)-pantothenate [extracellular] -> H+ [cytoplasm] + (R)-pantothenate [cytoplasm]
   Genes: KLMA_40019

18013. symport: (R)-pantothenate, H+ [e]=>[c] (r_1310_13_rvs)
   H+ [cytoplasm] + (R)-pantothenate [cytoplasm] -> H+ [extracellular] + (R)-pantothenate [extracellular]
   Genes: KLMA_40019

18014. symport: (R)-pantothenate, H+ [e]=>[c] (r_1310_1_fwd)
   H+ [extracellular] + (R)-pantothenate [extracellular] -> H+ [cytoplasm] + (R)-pantothenate [cytoplasm]
   Genes: KLMA_10635

18015. symport: (R)-pantothenate, H+ [e]=>[c] (r_1310_1_rvs)
   H+ [cytoplasm] + (R)-pantothenate [cytoplasm] -> H+ [extracellular] + (R)-pantothenate [extracellular]
   Genes: KLMA_10635

18016. symport: (R)-pantothenate, H+ [e]=>[c] (r_1310_2_fwd)
   H+ [extracellular] + (R)-pantothenate [extracellular] -> H+ [cytoplasm] + (R)-pantothenate [cytoplasm]
   Genes: KLMA_60414

18017. symport: (R)-pantothenate, H+ [e]=>[c] (r_1310_2_rvs)
   H+ [cytoplasm] + (R)-pantothenate [cytoplasm] -> H+ [extracellular] + (R)-pantothenate [extracellular]
   Genes: KLMA_60414

18018. symport: (R)-pantothenate, H+ [e]=>[c] (r_1310_3_fwd)
   H+ [extracellular] + (R)-pantothenate [extracellular] -> H+ [cytoplasm] + (R)-pantothenate [cytoplasm]
   Genes: KLMA_10370

18019. symport: (R)-pantothenate, H+ [e]=>[c] (r_1310_3_rvs)
   H+ [cytoplasm] + (R)-pantothenate [cytoplasm] -> H+ [extracellular] + (R)-pantothenate [extracellular]
   Genes: KLMA_10370

18020. symport: (R)-pantothenate, H+ [e]=>[c] (r_1310_4_fwd)
   H+ [extracellular] + (R)-pantothenate [extracellular] -> H+ [cytoplasm] + (R)-pantothenate [cytoplasm]
   Genes: KLMA_20826

18021. symport: (R)-pantothenate, H+ [e]=>[c] (r_1310_4_rvs)
   H+ [cytoplasm] + (R)-pantothenate [cytoplasm] -> H+ [extracellular] + (R)-pantothenate [extracellular]
   Genes: KLMA_20826

18022. symport: (R)-pantothenate, H+ [e]=>[c] (r_1310_5_fwd)
   H+ [extracellular] + (R)-pantothenate [extracellular] -> H+ [cytoplasm] + (R)-pantothenate [cytoplasm]
   Genes: KLMA_20284

18023. symport: (R)-pantothenate, H+ [e]=>[c] (r_1310_5_rvs)
   H+ [cytoplasm] + (R)-pantothenate [cytoplasm] -> H+ [extracellular] + (R)-pantothenate [extracellular]
   Genes: KLMA_20284

18024. symport: (R)-pantothenate, H+ [e]=>[c] (r_1310_6_fwd)
   H+ [extracellular] + (R)-pantothenate [extracellular] -> H+ [cytoplasm] + (R)-pantothenate [cytoplasm]
   Genes: KLMA_40006

18025. symport: (R)-pantothenate, H+ [e]=>[c] (r_1310_6_rvs)
   H+ [cytoplasm] + (R)-pantothenate [cytoplasm] -> H+ [extracellular] + (R)-pantothenate [extracellular]
   Genes: KLMA_40006

18026. symport: (R)-pantothenate, H+ [e]=>[c] (r_1310_7_fwd)
   H+ [extracellular] + (R)-pantothenate [extracellular] -> H+ [cytoplasm] + (R)-pantothenate [cytoplasm]
   Genes: KLMA_50121

18027. symport: (R)-pantothenate, H+ [e]=>[c] (r_1310_7_rvs)
   H+ [cytoplasm] + (R)-pantothenate [cytoplasm] -> H+ [extracellular] + (R)-pantothenate [extracellular]
   Genes: KLMA_50121

18028. symport: (R)-pantothenate, H+ [e]=>[c] (r_1310_8_fwd)
   H+ [extracellular] + (R)-pantothenate [extracellular] -> H+ [cytoplasm] + (R)-pantothenate [cytoplasm]
   Genes: KLMA_50332

18029. symport: (R)-pantothenate, H+ [e]=>[c] (r_1310_8_rvs)
   H+ [cytoplasm] + (R)-pantothenate [cytoplasm] -> H+ [extracellular] + (R)-pantothenate [extracellular]
   Genes: KLMA_50332

18030. symport: (R)-pantothenate, H+ [e]=>[c] (r_1310_9_fwd)
   H+ [extracellular] + (R)-pantothenate [extracellular] -> H+ [cytoplasm] + (R)-pantothenate [cytoplasm]
   Genes: KLMA_80074

18031. symport: (R)-pantothenate, H+ [e]=>[c] (r_1310_9_rvs)
   H+ [cytoplasm] + (R)-pantothenate [cytoplasm] -> H+ [extracellular] + (R)-pantothenate [extracellular]
   Genes: KLMA_80074

18032. symport: 2 H+, urea [e]<=>[c] (r_1314_1_fwd)
   2 H+ [extracellular] + urea [extracellular] -> 2 H+ [cytoplasm] + urea [cytoplasm]
   Genes: KLMA_30305

18033. symport: 2 H+, urea [e]<=>[c] (r_1314_1_rvs)
   2 H+ [cytoplasm] + urea [cytoplasm] -> 2 H+ [extracellular] + urea [extracellular]
   Genes: KLMA_30305

18034. symport: 2 H+, urea [e]<=>[c] (r_1314_2_fwd)
   2 H+ [extracellular] + urea [extracellular] -> 2 H+ [cytoplasm] + urea [cytoplasm]
   Genes: KLMA_40009

18035. symport: 2 H+, urea [e]<=>[c] (r_1314_2_rvs)
   2 H+ [cytoplasm] + urea [cytoplasm] -> 2 H+ [extracellular] + urea [extracellular]
   Genes: KLMA_40009

18036. symport: 8-amino-7-oxononanoate, H+[e]<=>[c] (r_1319_10_fwd)
   H+ [extracellular] + 8-amino-7-oxononanoate [extracellular] -> H+ [cytoplasm] + 8-amino-7-oxononanoate [cytoplasm]
   Genes: KLMA_20833

18037. symport: 8-amino-7-oxononanoate, H+[e]<=>[c] (r_1319_10_rvs)
   H+ [cytoplasm] + 8-amino-7-oxononanoate [cytoplasm] -> H+ [extracellular] + 8-amino-7-oxononanoate [extracellular]
   Genes: KLMA_20833

18038. symport: 8-amino-7-oxononanoate, H+[e]<=>[c] (r_1319_11_fwd)
   H+ [extracellular] + 8-amino-7-oxononanoate [extracellular] -> H+ [cytoplasm] + 8-amino-7-oxononanoate [cytoplasm]
   Genes: KLMA_50637

18039. symport: 8-amino-7-oxononanoate, H+[e]<=>[c] (r_1319_11_rvs)
   H+ [cytoplasm] + 8-amino-7-oxononanoate [cytoplasm] -> H+ [extracellular] + 8-amino-7-oxononanoate [extracellular]
   Genes: KLMA_50637

18040. symport: 8-amino-7-oxononanoate, H+[e]<=>[c] (r_1319_12_fwd)
   H+ [extracellular] + 8-amino-7-oxononanoate [extracellular] -> H+ [cytoplasm] + 8-amino-7-oxononanoate [cytoplasm]
   Genes: KLMA_10106

18041. symport: 8-amino-7-oxononanoate, H+[e]<=>[c] (r_1319_12_rvs)
   H+ [cytoplasm] + 8-amino-7-oxononanoate [cytoplasm] -> H+ [extracellular] + 8-amino-7-oxononanoate [extracellular]
   Genes: KLMA_10106